Microbial metabolism in diverse environments - Marinobacter sp. CA1
KEGG pathway maca01120
Organism: Marinobacter sp. CA1 (Prokaryotes > Bacteria > other Gammaproteobacteria > Marinobacter)
The steps and any description are KEGG's general ones. This genome's genes are matched to them by orthology.
Only part of this genome's gene assignments is listed here.
Class: Pathway map

## Pentose phosphate pathway, non-oxidative phase, fructose-6P => ribose-5P (module M00007, complete in this genome)
Step 1: D-Fructose 6-phosphate + D-Glyceraldehyde 3-phosphate <=> D-Erythrose 4-phosphate + D-Xylulose 5-phosphate (R01067, EC 2.2.1.1). Catalysed by transketolase: tkt (J2887_04715).
Step 2: D-Erythrose 4-phosphate + D-Fructose 6-phosphate <=> Sedoheptulose 7-phosphate + D-Glyceraldehyde 3-phosphate. Sedoheptulose 7-phosphate + D-Glyceraldehyde 3-phosphate <=> D-Erythrose 4-phosphate + D-Fructose 6-phosphate (R08575, EC 2.2.1.2). Catalysed by transaldolase: tal (J2887_08345).
Step 3: Sedoheptulose 7-phosphate + D-Glyceraldehyde 3-phosphate <=> D-Ribose 5-phosphate + D-Xylulose 5-phosphate (R01641, EC 2.2.1.1). Catalysed by transketolase: tkt.
Step 4: D-Xylulose 5-phosphate <=> D-Ribulose 5-phosphate. D-Ribulose 5-phosphate <=> D-Xylulose 5-phosphate (R01529, EC 5.1.3.1). Catalysed by ribulose-phosphate 3-epimerase: rpe (J2887_02350).
Step 5: D-Ribulose 5-phosphate <=> D-Ribose 5-phosphate. D-Ribose 5-phosphate <=> D-Ribulose 5-phosphate (R01056, EC 5.3.1.6). Catalysed by ribose 5-phosphate isomerase A: rpiA (J2887_17880).

## Methylcitrate cycle (module M00982, complete in this genome)
Step 1: Oxaloacetate + Propanoyl-CoA <=> 2-Methylcitrate. 2-Methylcitrate + CoA <=> Propanoyl-CoA + Oxaloacetate + H2O (R00931, EC 2.3.3.5). Catalysed by 2-methylcitrate synthase: prpC (J2887_11265).
Step 2: 2-Methylcitrate <=> 2-Methyl-trans-aconitate. 2-Methylcitrate <=> 2-Methyl-trans-aconitate + H2O (R11263, EC 4.2.1.117). Catalysed by 2-methylcitrate dehydratase (2-methyl-trans-aconitate forming): acnD (J2887_11260).
Step 3: 2-Methyl-trans-aconitate <=> (Z)-But-2-ene-1,2,3-tricarboxylate (R11264, EC 5.3.3.-). Catalysed by 2-methylaconitate isomerase: prpF (J2887_11255).
Step 4: (Z)-But-2-ene-1,2,3-tricarboxylate <=> (2S,3R)-3-Hydroxybutane-1,2,3-tricarboxylate. (2S,3R)-3-Hydroxybutane-1,2,3-tricarboxylate <=> (Z)-But-2-ene-1,2,3-tricarboxylate + H2O (R04425, EC 4.2.1.99). Catalysed by aconitate hydratase A / 2-methylisocitrate dehydratase: acnA (J2887_18940).
Step 5: (2S,3R)-3-Hydroxybutane-1,2,3-tricarboxylate <=> Succinate. (2S,3R)-3-Hydroxybutane-1,2,3-tricarboxylate <=> Pyruvate + Succinate (R00409, EC 4.1.3.30). Catalysed by methylisocitrate lyase: prpB (J2887_11270).
Step 6: Succinate <=> Fumarate. Quinone + Succinate <=> Hydroquinone + Fumarate (R02164, EC 1.3.5.1). Catalysed by succinate dehydrogenase flavoprotein subunit: J2887_11980; succinate dehydrogenase cytochrome b subunit: sdhC (J2887_11990); succinate dehydrogenase membrane anchor subunit: sdhD (J2887_11985).
Step 7: Fumarate <=> (S)-Malate. (S)-Malate <=> Fumarate + H2O (R01082, EC 4.2.1.2). Catalysed by fumarate hydratase, class II: J2887_20230.
Step 8: (S)-Malate <=> Oxaloacetate. Reaction R00342 or R00361.

## Ectoine biosynthesis, aspartate => ectoine (module M00033, complete in this genome)
Step 1: L-Aspartate <=> 4-Phospho-L-aspartate. ATP + L-Aspartate <=> ADP + 4-Phospho-L-aspartate (R00480, EC 2.7.2.4). Catalysed by aspartate kinase: J2887_19785.
Step 2: 4-Phospho-L-aspartate <=> L-Aspartate 4-semialdehyde. L-Aspartate 4-semialdehyde + Orthophosphate + NADP+ <=> 4-Phospho-L-aspartate + NADPH + H+ (R02291, EC 1.2.1.11). Catalysed by aspartate-semialdehyde dehydrogenase: asd (J2887_10790).
Step 3: L-Aspartate 4-semialdehyde <=> L-2,4-Diaminobutanoate. L-Glutamate + L-Aspartate 4-semialdehyde <=> 2-Oxoglutarate + L-2,4-Diaminobutanoate (R06977, EC 2.6.1.76). Catalysed by diaminobutyrate-2-oxoglutarate transaminase: ectB (J2887_19790).
Step 4: L-2,4-Diaminobutanoate <=> N(gamma)-Acetyldiaminobutyrate. L-2,4-Diaminobutanoate + Acetyl-CoA <=> N(gamma)-Acetyldiaminobutyrate + CoA (R06978, EC 2.3.1.178). Catalysed by L-2,4-diaminobutyric acid acetyltransferase: ectA (J2887_19795).
Step 5: N(gamma)-Acetyldiaminobutyrate <=> Ectoine. Reaction R06979.

## Denitrification, nitrate => nitrogen (module M00529, complete in this genome)
Step 1: Nitrate <=> Nitrite. Nitrite + Acceptor + H2O <=> Nitrate + Reduced acceptor (R00798, EC 1.7.99.-). Catalysed by nitrate reductase / nitrite oxidoreductase, beta subunit: narH (J2887_04215); assimilatory nitrate reductase catalytic subunit: J2887_19650; nitrate reductase gamma subunit: narI (J2887_04225).
Step 2: Nitrite <=> Nitric oxide. Nitric oxide + H2O + Ferricytochrome c <=> Nitrite + Ferrocytochrome c + H+ (R00783, EC 1.7.2.1). Catalysed by nitrite reductase (NO-forming) / hydroxylamine reductase: J2887_04430. Alternatively: Nitric oxide + H2O + Oxidized azurin <=> Nitrite + Reduced azurin + H+ (R00785, EC 1.7.2.1). Catalysed by nitrite reductase (NO-forming) / hydroxylamine reductase: J2887_04430.
Step 3: Nitric oxide <=> Nitrous oxide. Reaction R00294.
Step 4: Nitrous oxide <=> Nitrogen. Reaction R02804.

## Dissimilatory nitrate reduction, nitrate => ammonia (module M00530, complete in this genome)
Step 1: Nitrate <=> Nitrite. Reaction R00798 (narH, J2887_19650, narI), as in step 1 of module M00529. Alternatively: Nitrate + Hydroquinone <=> Nitrite + Quinone + H2O (R09497, EC 1.7.5.1). Catalysed by nitrate reductase / nitrite oxidoreductase, beta subunit: narH; nitrate reductase gamma subunit: narI.
Step 2: Nitrite <=> Ammonia. Ammonia + 3 NAD+ + 2 H2O <=> Nitrite + 3 NADH + 3 H+ (R00787, EC 1.7.1.15). Catalysed by nitrite reductase (NADH) small subunit: nirD (J2887_19690).

## Entner-Doudoroff pathway, glucose-6P => glyceraldehyde-3P + pyruvate (module M00008, complete in this genome)
Step 1: beta-D-Glucose 6-phosphate <=> D-Glucono-1,5-lactone 6-phosphate. beta-D-Glucose 6-phosphate + NADP+ <=> D-Glucono-1,5-lactone 6-phosphate + NADPH + H+ (R02736, EC 1.1.1.363, 1.1.1.49). Catalysed by glucose-6-phosphate 1-dehydrogenase: zwf (J2887_12485).
Step 2: D-Glucono-1,5-lactone 6-phosphate <=> 6-Phospho-D-gluconate. D-Glucono-1,5-lactone 6-phosphate + H2O <=> 6-Phospho-D-gluconate (R02035, EC 3.1.1.31). Catalysed by 6-phosphogluconolactonase: pgl (J2887_12480).
Step 3: 6-Phospho-D-gluconate <=> 2-Dehydro-3-deoxy-6-phospho-D-gluconate. Reaction R02036.
Step 4: 2-Dehydro-3-deoxy-6-phospho-D-gluconate <=> D-Glyceraldehyde 3-phosphate + Pyruvate. Reaction R05605.

## Pentose phosphate pathway (Pentose phosphate cycle) (module M00004, partly present)
Step 1: beta-D-Glucose 6-phosphate <=> D-Glucono-1,5-lactone 6-phosphate. Reaction R02736 (zwf), as in step 1 of module M00008. Alternatively: beta-D-Glucose 6-phosphate + NAD+ <=> D-Glucono-1,5-lactone 6-phosphate + NADH + H+ (R10907, EC 1.1.1.363). Catalysed by glucose-6-phosphate 1-dehydrogenase: zwf.
Step 2: D-Glucono-1,5-lactone 6-phosphate <=> 6-Phospho-D-gluconate. Reaction R02035 (pgl), as in step 2 of module M00008.
Step 3: 6-Phospho-D-gluconate <=> D-Ribulose 5-phosphate. Reaction R01528 or R10221.
Step 4: D-Ribulose 5-phosphate <=> D-Xylulose 5-phosphate. Reaction R01529 (rpe), as in step 4 of module M00007.
Step 5: From the product of step 3: D-Ribulose 5-phosphate <=> D-Ribose 5-phosphate. Reaction R01056 (rpiA), as in step 5 of module M00007.
Step 6: D-Ribose 5-phosphate + D-Xylulose 5-phosphate <=> Sedoheptulose 7-phosphate + D-Glyceraldehyde 3-phosphate. Reaction R01641 (tkt), as in step 3 of module M00007.
Step 7: Sedoheptulose 7-phosphate + D-Glyceraldehyde 3-phosphate <=> D-Erythrose 4-phosphate + D-Fructose 6-phosphate. Reaction R08575 (tal), as in step 2 of module M00007.
Step 8: D-Erythrose 4-phosphate + D-Xylulose 5-phosphate <=> D-Fructose 6-phosphate + D-Glyceraldehyde 3-phosphate. Reaction R01067 (tkt), as in step 1 of module M00007.
Step 9: D-Fructose 6-phosphate <=> alpha-D-Glucose 6-phosphate. alpha-D-Glucose 6-phosphate <=> D-Fructose 6-phosphate (R13199, EC 5.3.1.9). Catalysed by glucose-6-phosphate isomerase: pgi (J2887_18340).
Step 10: alpha-D-Glucose 6-phosphate <=> beta-D-Glucose 6-phosphate (R02739, EC 5.3.1.9). Catalysed by glucose-6-phosphate isomerase: pgi.

## Reductive pentose phosphate cycle (Calvin cycle) (module M00165, partly present)
Step 1: CO2 + D-Ribulose 1,5-bisphosphate <=> 3-Phospho-D-glycerate. Reaction R00024.
Step 2: 3-Phospho-D-glycerate <=> 3-Phospho-D-glyceroyl phosphate. Reaction R01512.
Step 3: 3-Phospho-D-glyceroyl phosphate <=> D-Glyceraldehyde 3-phosphate. D-Glyceraldehyde 3-phosphate + Orthophosphate + NAD+ <=> 3-Phospho-D-glyceroyl phosphate + NADH + H+ (R01061, EC 1.2.1.12). Catalysed by glyceraldehyde 3-phosphate dehydrogenase (phosphorylating): J2887_08280.
Step 4: D-Glyceraldehyde 3-phosphate <=> Glycerone phosphate (R01015, EC 5.3.1.1). Catalysed by triosephosphate isomerase (TIM): J2887_03045.
Step 5: D-Glyceraldehyde 3-phosphate + Glycerone phosphate <=> D-Fructose 1,6-bisphosphate. D-Fructose 1,6-bisphosphate <=> Glycerone phosphate + D-Glyceraldehyde 3-phosphate (R01068, EC 4.1.2.13). Catalysed by fructose-bisphosphate aldolase, class I: J2887_12650; fructose-bisphosphate aldolase, class II: J2887_04730.
Step 6: D-Fructose 1,6-bisphosphate <=> D-Fructose 6-phosphate. Reaction R00762.
Step 7: D-Fructose 6-phosphate + D-Glyceraldehyde 3-phosphate <=> D-Erythrose 4-phosphate + D-Xylulose 5-phosphate. Reaction R01067 (tkt), as in step 1 of module M00007.
Step 8: D-Erythrose 4-phosphate + Glycerone phosphate <=> Sedoheptulose 1,7-bisphosphate. Sedoheptulose 1,7-bisphosphate <=> Glycerone phosphate + D-Erythrose 4-phosphate (R01829, EC 4.1.2.13). Catalysed by fructose-bisphosphate aldolase, class I: J2887_12650; fructose-bisphosphate aldolase, class II: J2887_04730.
Step 9: From the product of step 7: D-Erythrose 4-phosphate + D-Fructose 6-phosphate <=> Sedoheptulose 7-phosphate + D-Glyceraldehyde 3-phosphate. Reaction R08575 (tal), as in step 2 of module M00007.
Step 10: From the product of step 8: Sedoheptulose 1,7-bisphosphate <=> Sedoheptulose 7-phosphate. Reaction R01845.
Step 11: Sedoheptulose 7-phosphate + D-Glyceraldehyde 3-phosphate <=> D-Ribose 5-phosphate + D-Xylulose 5-phosphate. Reaction R01641 (tkt), as in step 3 of module M00007.
Step 12: D-Ribose 5-phosphate <=> D-Ribulose 5-phosphate. Reaction R01056 (rpiA), as in step 5 of module M00007.
Step 13: From the product of step 11: D-Xylulose 5-phosphate <=> D-Ribulose 5-phosphate. Reaction R01529 (rpe), as in step 4 of module M00007.
Step 14: D-Ribulose 5-phosphate <=> D-Ribulose 1,5-bisphosphate. Reaction R01523.

## C4-dicarboxylic acid cycle, phosphoenolpyruvate carboxykinase type (module M00170, partly present)
Step 1: Phosphoenolpyruvate <=> Oxaloacetate. Orthophosphate + Oxaloacetate <=> H2O + Phosphoenolpyruvate + CO2 (R00345, EC 4.1.1.31). Catalysed by phosphoenolpyruvate carboxylase: ppc (J2887_15785).
Step 2: Oxaloacetate <=> L-Aspartate. Reaction R00355.
Step 3: L-Aspartate <=> Oxaloacetate. Reaction R00355.
Step 4: Oxaloacetate <=> Phosphoenolpyruvate. ATP + Oxaloacetate <=> ADP + Phosphoenolpyruvate + CO2 (R00341, EC 4.1.1.49). Catalysed by phosphoenolpyruvate carboxykinase (ATP): J2887_19205.

## Dimethylsulfoniopropionate (DMSP) degradation, demethylation pathway, DMSP => methanethiol (module M00990, partly present)
Step 1: S,S-Dimethyl-beta-propiothetin <=> 3-(Methylthio)propanoate. Reaction R10333.
Step 2: 3-(Methylthio)propanoate <=> 3-(Methylthio)propanoyl-CoA. ATP + 3-(Methylthio)propanoate + CoA <=> AMP + Diphosphate + 3-(Methylthio)propanoyl-CoA (R10820, EC 6.2.1.44). Catalysed by 3-(methylthio)propionyl---CoA ligase: J2887_15110.
Step 3: 3-(Methylthio)propanoyl-CoA <=> 3-(Methylthio)acryloyl-CoA. 3-(Methylthio)propanoyl-CoA + Acceptor <=> 3-(Methylthio)acryloyl-CoA + Reduced acceptor (R11130, EC 1.3.99.41). Catalysed by 3-(methylsulfanyl)propanoyl-CoA dehydrogenase: J2887_07425, J2887_21420.
Step 4: 3-(Methylthio)acryloyl-CoA <=> Methanethiol + Acetaldehyde. Reaction R10936.

## Further reactions
Acetyl-CoA <=> Malonyl-CoA. ATP + Acetyl-CoA + HCO3- <=> ADP + Orthophosphate + Malonyl-CoA (R00742, EC 6.4.1.2). Catalysed by acetyl-CoA carboxylase, biotin carboxylase subunit: accC (J2887_02750).
3-Hydroxypropionyl-CoA <=> Propenoyl-CoA. 3-Hydroxypropionyl-CoA <=> Propenoyl-CoA + H2O (R03045, EC 4.2.1.17). Catalysed by 3-hydroxyacyl-CoA dehydrogenase / enoyl-CoA hydratase / 3-hydroxybutyryl-CoA epimerase: J2887_13385; 3-hydroxyacyl-CoA dehydrogenase / enoyl-CoA hydratase / 3-hydroxybutyryl-CoA epimerase / enoyl-CoA isomerase: fadB (J2887_12015).
Crotonoyl-CoA <=> (S)-3-Hydroxybutanoyl-CoA. (S)-3-Hydroxybutanoyl-CoA <=> Crotonoyl-CoA + H2O (R03026, EC 4.2.1.17). Catalysed by 3-hydroxyacyl-CoA dehydrogenase / enoyl-CoA hydratase / 3-hydroxybutyryl-CoA epimerase: J2887_13385; 3-hydroxyacyl-CoA dehydrogenase / enoyl-CoA hydratase / 3-hydroxybutyryl-CoA epimerase / enoyl-CoA isomerase: fadB.
(S)-3-Hydroxybutanoyl-CoA <=> Acetoacetyl-CoA. (S)-3-Hydroxybutanoyl-CoA + NAD+ <=> Acetoacetyl-CoA + NADH + H+ (R01975, EC 1.1.1.35). Catalysed by 3-hydroxyacyl-CoA dehydrogenase / enoyl-CoA hydratase / 3-hydroxybutyryl-CoA epimerase: J2887_13385; 3-hydroxyacyl-CoA dehydrogenase / enoyl-CoA hydratase / 3-hydroxybutyryl-CoA epimerase / enoyl-CoA isomerase: fadB.
Acetoacetyl-CoA <=> Acetyl-CoA. 2 Acetyl-CoA <=> CoA + Acetoacetyl-CoA (R00238, EC 2.3.1.16). Catalysed by acetyl-CoA acyltransferase: fadA (J2887_12010).
Pyruvate <=> Oxaloacetate. ATP + Pyruvate + HCO3- <=> ADP + Orthophosphate + Oxaloacetate (R00344, EC 6.4.1.1). Catalysed by pyruvate carboxylase subunit B: oadA (J2887_14430).
Succinate <=> Succinyl-CoA. ATP + Succinate + CoA <=> ADP + Orthophosphate + Succinyl-CoA (R00405, EC 6.2.1.5). Catalysed by succinyl-CoA synthetase alpha subunit: sucD (J2887_11950); succinyl-CoA synthetase beta subunit: sucC (J2887_11955).
Isocitrate <=> cis-Aconitate. Isocitrate <=> cis-Aconitate + H2O (R01900, EC 4.2.1.3). Catalysed by aconitate hydratase A / 2-methylisocitrate dehydratase: acnA.
cis-Aconitate <=> Citrate. Citrate <=> cis-Aconitate + H2O (R01325, EC 4.2.1.3). Catalysed by aconitate hydratase A / 2-methylisocitrate dehydratase: acnA.
Acetoacetyl-CoA <=> (R)-3-Hydroxybutanoyl-CoA. (R)-3-Hydroxybutanoyl-CoA + NADP+ <=> Acetoacetyl-CoA + NADPH + H+ (R01977, EC 1.1.1.36). Catalysed by acetoacetyl-CoA reductase: phbB (J2887_07495).
Oxaloacetate + Acetyl-CoA <=> Citrate. Citrate + CoA <=> Acetyl-CoA + H2O + Oxaloacetate (R00351, EC 2.3.3.1, 2.3.3.5). Catalysed by citrate synthase: gltA (J2887_11995); 2-methylcitrate synthase: prpC.
2-Oxoglutarate <=> L-Glutamate. L-Glutamate + NADP+ + H2O <=> 2-Oxoglutarate + Ammonia + NADPH + H+ (R00248, EC 1.4.1.13, 1.4.1.4). Catalysed by glutamate dehydrogenase (NADP+): gdhA (J2887_05990); glutamate synthase (NADPH) large chain: gltB (J2887_17200).
5-Oxopentanoate <=> Glutarate. 5-Oxopentanoate + NAD+ + H2O <=> Glutarate + NADH + H+ (R02401, EC 1.2.1.20). Catalysed by succinate-semialdehyde dehydrogenase / glutarate-semialdehyde dehydrogenase: J2887_09660.
Glycine <=> L-Serine. 5,10-Methylenetetrahydrofolate + Glycine + H2O <=> Tetrahydrofolate + L-Serine (R00945, EC 2.1.2.1). Catalysed by glycine hydroxymethyltransferase: J2887_00985.
2-Phospho-D-glycerate <=> Phosphoenolpyruvate. 2-Phospho-D-glycerate <=> Phosphoenolpyruvate + H2O (R00658, EC 4.2.1.11). Catalysed by enolase 1/2/3: eno (J2887_13165).
5-Carboxy-2-pentenoyl-CoA <=> (3S)-3-Hydroxyadipyl-CoA. 5-Carboxy-2-pentenoyl-CoA + H2O <=> (3S)-3-Hydroxyadipyl-CoA (R06942, EC 4.2.1.17). Catalysed by 3-hydroxyacyl-CoA dehydrogenase / enoyl-CoA hydratase / 3-hydroxybutyryl-CoA epimerase: J2887_13385; 3-hydroxyacyl-CoA dehydrogenase / enoyl-CoA hydratase / 3-hydroxybutyryl-CoA epimerase / enoyl-CoA isomerase: fadB.
(3S)-3-Hydroxyadipyl-CoA <=> 3-Oxoadipyl-CoA. (3S)-3-Hydroxyadipyl-CoA + NAD+ <=> 3-Oxoadipyl-CoA + NADH + H+ (R06941, EC 1.1.1.35). Catalysed by 3-hydroxyacyl-CoA dehydrogenase / enoyl-CoA hydratase / 3-hydroxybutyryl-CoA epimerase: J2887_13385; 3-hydroxyacyl-CoA dehydrogenase / enoyl-CoA hydratase / 3-hydroxybutyryl-CoA epimerase / enoyl-CoA isomerase: fadB.
3-Oxoadipyl-CoA <=> Succinyl-CoA. Succinyl-CoA + Acetyl-CoA <=> CoA + 3-Oxoadipyl-CoA (R00829, EC 2.3.1.16). Catalysed by acetyl-CoA acyltransferase: fadA.
Acetyl phosphate <=> Acetyl-CoA. Acetyl-CoA + Orthophosphate <=> CoA + Acetyl phosphate (R00230, EC 2.3.1.8). Catalysed by phosphate acetyltransferase: pta (J2887_12140).
Acetate <=> Acetyl-CoA. ATP + Acetate + CoA <=> AMP + Diphosphate + Acetyl-CoA (R00235, EC 6.2.1.1). Catalysed by acetyl-CoA synthetase: J2887_16135.
Formate + Tetrahydrofolate <=> 10-Formyltetrahydrofolate. Tetrahydrofolate + Formate + ATP <=> ADP + Orthophosphate + 10-Formyltetrahydrofolate (R00943, EC 6.3.4.3). Catalysed by formate--tetrahydrofolate ligase: J2887_16360.
10-Formyltetrahydrofolate <=> 5,10-Methenyltetrahydrofolate. 5,10-Methenyltetrahydrofolate + H2O <=> 10-Formyltetrahydrofolate + H+ (R01655, EC 3.5.4.9). Catalysed by methylenetetrahydrofolate dehydrogenase (NADP+) / methenyltetrahydrofolate cyclohydrolase: folD (J2887_11395).
5,10-Methenyltetrahydrofolate <=> 5,10-Methylenetetrahydrofolate. 5,10-Methylenetetrahydrofolate + NADP+ <=> 5,10-Methenyltetrahydrofolate + NADPH (R01220, EC 1.5.1.5). Catalysed by methylenetetrahydrofolate dehydrogenase (NADP+) / methenyltetrahydrofolate cyclohydrolase: folD.
Sulfate <=> Adenylyl sulfate. ATP + Sulfate <=> Diphosphate + Adenylyl sulfate (R00529, EC 2.7.7.4). Catalysed by sulfate adenylyltransferase subunit 1: cysN (J2887_14455); sulfate adenylyltransferase subunit 2: cysD (J2887_14450).
Adenylyl sulfate <=> 3'-Phosphoadenylyl sulfate. ATP + Adenylyl sulfate <=> ADP + 3'-Phosphoadenylyl sulfate (R00509, EC 2.7.1.25). Catalysed by adenylylsulfate kinase: cysC (J2887_14090).
Glycolate <=> Glyoxylate. Glycolate + Oxygen <=> Glyoxylate + Hydrogen peroxide (R00475, EC 1.1.3.15). Catalysed by glycolate dehydrogenase FAD-binding subunit: glcE (J2887_03300); glycolate dehydrogenase iron-sulfur subunit: glcF (J2887_03305).
Glycolate <=> Glyoxylate. Glycolate + Acceptor <=> Glyoxylate + Reduced acceptor (R00476, EC 1.1.99.14). Catalysed by glycolate dehydrogenase FAD-binding subunit: glcE; glycolate dehydrogenase iron-sulfur subunit: glcF.
Pyruvate <=> Phosphoenolpyruvate. ATP + Pyruvate <=> ADP + Phosphoenolpyruvate (R00200, EC 2.7.1.40). Catalysed by pyruvate kinase: pyk (J2887_12470).
Phosphonoacetaldehyde <=> Acetaldehyde. Phosphonoacetaldehyde + H2O <=> Acetaldehyde + Orthophosphate (R00747, EC 3.11.1.1). Catalysed by phosphonoacetaldehyde hydrolase: J2887_03935.
Pyruvate <=> Acetyl-CoA. Pyruvate + CoA + NAD+ <=> Acetyl-CoA + CO2 + NADH + H+ (R00209, EC 1.2.1.104). Catalysed by pyruvate dehydrogenase E1 component: aceE (J2887_03175); pyruvate dehydrogenase E2 component (dihydrolipoyllysine-residue acetyltransferase): aceF (J2887_03180).
Succinate semialdehyde <=> Succinate. Succinate semialdehyde + NAD+ + H2O <=> Succinate + NADH + H+ (R00713, EC 1.2.1.16). Catalysed by succinate-semialdehyde dehydrogenase / glutarate-semialdehyde dehydrogenase: J2887_09660.
Succinate semialdehyde <=> Succinate. Succinate semialdehyde + NADP+ + H2O <=> Succinate + NADPH + H+ (R00714, EC 1.2.1.16, 1.2.1.79). Catalysed by succinate-semialdehyde dehydrogenase / glutarate-semialdehyde dehydrogenase: J2887_09660.
L-Glutamate <=> L-Glutamine. 2 L-Glutamate + NADP+ <=> L-Glutamine + 2-Oxoglutarate + NADPH + H+ (R00114, EC 1.4.1.13). Catalysed by glutamate synthase (NADPH) large chain: gltB.
2-Oxoglutarate <=> Succinyl-CoA. 2-Oxoglutarate + CoA + NAD+ <=> Succinyl-CoA + CO2 + NADH + H+ (R08549, EC 1.2.1.105). Catalysed by 2-oxoglutarate dehydrogenase E2 component (dihydrolipoamide succinyltransferase): odhB (J2887_11965).
L-Glutamate <=> 4-Aminobutanoate. L-Glutamate <=> 4-Aminobutanoate + CO2 (R00261, EC 4.1.1.15). Catalysed by glutamate decarboxylase: panP (J2887_01950).
(S)-4-Amino-5-oxopentanoate <=> 5-Aminolevulinate. 5-Aminolevulinate <=> (S)-4-Amino-5-oxopentanoate (R02272, EC 5.4.3.8). Catalysed by glutamate-1-semialdehyde 2,1-aminomutase: hemL (J2887_18250).
5-Aminolevulinate <=> Porphobilinogen. 2 5-Aminolevulinate <=> Porphobilinogen + 2 H2O (R00036, EC 4.2.1.24). Catalysed by porphobilinogen synthase: hemB (J2887_01970).
Porphobilinogen <=> Hydroxymethylbilane. 4 Porphobilinogen + H2O <=> Hydroxymethylbilane + 4 Ammonia (R00084, EC 2.5.1.61). Catalysed by hydroxymethylbilane synthase: hemC (J2887_01280).
Uroporphyrinogen III <=> Precorrin 2. 2 S-Adenosyl-L-methionine + Uroporphyrinogen III <=> 2 S-Adenosyl-L-homocysteine + Precorrin 2 (R03194, EC 2.1.1.107). Catalysed by uroporphyrin-III C-methyltransferase / precorrin-2 dehydrogenase / sirohydrochlorin ferrochelatase: cobA (J2887_10710); uroporphyrin-III C-methyltransferase: cobA (J2887_04475).
Precorrin 2 <=> Sirohydrochlorin. Precorrin 2 + NAD+ <=> Sirohydrochlorin + NADH + H+ (R03947, EC 1.3.1.76). Catalysed by uroporphyrin-III C-methyltransferase / precorrin-2 dehydrogenase / sirohydrochlorin ferrochelatase: cobA.
3-Phospho-D-glycerate <=> 3-Phosphonooxypyruvate. 3-Phospho-D-glycerate + NAD+ <=> 3-Phosphonooxypyruvate + NADH + H+ (R01513, EC 1.1.1.95). Catalysed by D-3-phosphoglycerate dehydrogenase / 2-oxoglutarate reductase: serA (J2887_06960).
L-Serine <=> 5,10-Methylenetetrahydromethanopterin. L-Serine + 5,6,7,8-Tetrahydromethanopterin <=> 5,10-Methylenetetrahydromethanopterin + Glycine + H2O (R09099, EC 2.1.2.1). Catalysed by glycine hydroxymethyltransferase: J2887_00985.
alpha-D-Glucose 6-phosphate <=> beta-D-Fructose 6-phosphate (R02740, EC 5.3.1.9). Catalysed by glucose-6-phosphate isomerase: pgi.
4-Hydroxybenzoate <=> 4-Hydroxybenzoyl-CoA. 4-Hydroxybenzoyl-CoA + H2O <=> 4-Hydroxybenzoate + CoA (R01301, EC 3.1.2.23). Catalysed by 4-hydroxybenzoyl-CoA thioesterase: ybgC (J2887_11575).
S-Formylglutathione <=> Formate. S-Formylglutathione + H2O <=> Formate + Glutathione (R00527, EC 3.1.2.12). Catalysed by S-formylglutathione hydrolase: fghA (J2887_08775).
3-Hydroxypimeloyl-CoA <=> 3-Oxopimeloyl-CoA. 3-Hydroxypimeloyl-CoA + NAD+ <=> 3-Oxopimeloyl-CoA + NADH + H+ (R05305, EC 1.1.1.35). Catalysed by 3-hydroxyacyl-CoA dehydrogenase / enoyl-CoA hydratase / 3-hydroxybutyryl-CoA epimerase: J2887_13385; 3-hydroxyacyl-CoA dehydrogenase / enoyl-CoA hydratase / 3-hydroxybutyryl-CoA epimerase / enoyl-CoA isomerase: fadB.
3-Oxopimeloyl-CoA <=> Glutaryl-CoA. 3-Oxopimeloyl-CoA + CoA <=> Glutaryl-CoA + Acetyl-CoA (R05586, EC 2.3.1.16). Catalysed by acetyl-CoA acyltransferase: fadA.
Urea <=> HCO3- + Ammonia. Urea + 2 H2O <=> HCO3- + 2 Ammonia (R13420, EC 3.5.1.5). Catalysed by urease subunit alpha: ureC (J2887_04920); urease subunit gamma: ureA (J2887_04910).
Ammonia <=> L-Glutamine. ATP + L-Glutamate + Ammonia <=> ADP + Orthophosphate + L-Glutamine (R00253, EC 6.3.1.2). Catalysed by glutamine synthetase: glnA (J2887_17495).
3'-Phosphoadenylyl sulfate <=> Adenylyl sulfate. 3'-Phosphoadenylyl sulfate + H2O <=> Adenylyl sulfate + Orthophosphate (R00508, EC 3.1.3.7). Catalysed by 3'(2'), 5'-bisphosphate nucleotidase: cysQ (J2887_14100).
D-Glucose 1-phosphate <=> UDP-glucose. UTP + D-Glucose 1-phosphate <=> Diphosphate + UDP-glucose (R00289, EC 2.7.7.9). Catalysed by UTP--glucose-1-phosphate uridylyltransferase: galU (J2887_11280).
O-Phospho-L-serine <=> L-Serine. O-Phospho-L-serine + H2O <=> L-Serine + Orthophosphate (R00582, EC 3.1.3.3). Catalysed by phosphoserine phosphatase: serB (J2887_07235); phosphoserine / homoserine phosphotransferase: thrH (J2887_10890).
Ethanol <=> Acetaldehyde. Ethanol + NADP+ <=> Acetaldehyde + NADPH + H+ (R00746, EC 1.1.1.2). Catalysed by alcohol dehydrogenase (NADP+): J2887_09405.
Ethanol <=> Acetaldehyde. Ethanol + NAD+ <=> Acetaldehyde + NADH + H+ (R00754, EC 1.1.1.1). Catalysed by alcohol dehydrogenase: J2887_10305.
D-Fructose 1-phosphate <=> Glycerone phosphate. D-Fructose 1-phosphate <=> Glycerone phosphate + D-Glyceraldehyde (R02568, EC 4.1.2.13). Catalysed by fructose-bisphosphate aldolase, class I: J2887_12650; fructose-bisphosphate aldolase, class II: J2887_04730.
Benzoyl phosphate <=> Benzoate. Benzoyl phosphate + H2O <=> Benzoate + Orthophosphate (R01421, EC 3.6.1.7). Catalysed by acylphosphatase: yccX (J2887_11815).
Pyridoxamine <=> Pyridoxal. Pyridoxamine + H2O + Oxygen <=> Pyridoxal + Ammonia + Hydrogen peroxide (R01710, EC 1.4.3.5). Catalysed by pyridoxamine 5'-phosphate oxidase: pdxH (J2887_19760).
Pyridoxine <=> Pyridoxal. Pyridoxine + Oxygen <=> Pyridoxal + Hydrogen peroxide (R01711, EC 1.4.3.5). Catalysed by pyridoxamine 5'-phosphate oxidase: pdxH.
L-Homoserine <=> O-Phospho-L-homoserine. ATP + L-Homoserine <=> ADP + O-Phospho-L-homoserine (R01771, EC 2.7.1.39). Catalysed by phosphoserine / homoserine phosphotransferase: thrH.
N-Succinyl-LL-2,6-diaminoheptanedioate <=> LL-2,6-Diaminoheptanedioate. N-Succinyl-LL-2,6-diaminoheptanedioate + H2O <=> Succinate + LL-2,6-Diaminoheptanedioate (R02734, EC 3.5.1.18). Catalysed by succinyl-diaminopimelate desuccinylase: dapE (J2887_07685).
LL-2,6-Diaminoheptanedioate <=> meso-2,6-Diaminoheptanedioate (R02735, EC 5.1.1.7). Catalysed by diaminopimelate epimerase: dapF (J2887_01320).
meso-2,6-Diaminoheptanedioate <=> L-Lysine. meso-2,6-Diaminoheptanedioate <=> L-Lysine + CO2 (R00451, EC 4.1.1.20). Catalysed by diaminopimelate decarboxylase: lysA (J2887_01315).
Geranoyl-CoA <=> 3-(4-Methylpent-3-en-1-yl)pent-2-enedioyl-CoA. ATP + Geranoyl-CoA + HCO3- <=> ADP + Orthophosphate + 3-(4-Methylpent-3-en-1-yl)pent-2-enedioyl-CoA (R03494, EC 6.4.1.5). Catalysed by geranyl-CoA carboxylase beta subunit: J2887_07150.
7-Methyl-3-oxo-6-octenoyl-CoA <=> 5-Methylhex-4-enoyl-CoA + Acetyl-CoA. 7-Methyl-3-oxo-6-octenoyl-CoA + CoA <=> 5-Methylhex-4-enoyl-CoA + Acetyl-CoA (R08091, EC 2.3.1.16). Catalysed by acetyl-CoA acyltransferase: fadA.
(2E)-5-Methylhexa-2,4-dienoyl-CoA <=> 3-Hydroxy-5-methylhex-4-enoyl-CoA. (2E)-5-Methylhexa-2,4-dienoyl-CoA + H2O <=> 3-Hydroxy-5-methylhex-4-enoyl-CoA (R08093, EC 4.2.1.17). Catalysed by 3-hydroxyacyl-CoA dehydrogenase / enoyl-CoA hydratase / 3-hydroxybutyryl-CoA epimerase: J2887_13385; 3-hydroxyacyl-CoA dehydrogenase / enoyl-CoA hydratase / 3-hydroxybutyryl-CoA epimerase / enoyl-CoA isomerase: fadB.
3-Hydroxy-5-methylhex-4-enoyl-CoA <=> 5-Methyl-3-oxo-4-hexenoyl-CoA. 3-Hydroxy-5-methylhex-4-enoyl-CoA + NAD+ <=> 5-Methyl-3-oxo-4-hexenoyl-CoA + NADH + H+ (R08094, EC 1.1.1.35). Catalysed by 3-hydroxyacyl-CoA dehydrogenase / enoyl-CoA hydratase / 3-hydroxybutyryl-CoA epimerase: J2887_13385; 3-hydroxyacyl-CoA dehydrogenase / enoyl-CoA hydratase / 3-hydroxybutyryl-CoA epimerase / enoyl-CoA isomerase: fadB.
5-Methyl-3-oxo-4-hexenoyl-CoA <=> 3-Methylcrotonyl-CoA. 5-Methyl-3-oxo-4-hexenoyl-CoA + CoA <=> 3-Methylcrotonyl-CoA + Acetyl-CoA (R08095, EC 2.3.1.16). Catalysed by acetyl-CoA acyltransferase: fadA.
O-Phospho-L-serine <=> 3-Phosphonooxypyruvate. O-Phospho-L-serine + 2-Oxoglutarate <=> 3-Phosphonooxypyruvate + L-Glutamate (R04173, EC 2.6.1.52). Catalysed by phosphoserine aminotransferase: serC (J2887_12410).
2,3,4,5-Tetrahydrodipicolinate <=> (2S,4S)-4-Hydroxy-2,3,4,5-tetrahydrodipicolinate. 2,3,4,5-Tetrahydrodipicolinate + NAD+ + H2O <=> (2S,4S)-4-Hydroxy-2,3,4,5-tetrahydrodipicolinate + NADH + H+ (R04198, EC 1.17.1.8). Catalysed by 4-hydroxy-tetrahydrodipicolinate reductase: dapB (J2887_03000).
2,3,4,5-Tetrahydrodipicolinate <=> (2S,4S)-4-Hydroxy-2,3,4,5-tetrahydrodipicolinate. 2,3,4,5-Tetrahydrodipicolinate + NADP+ + H2O <=> (2S,4S)-4-Hydroxy-2,3,4,5-tetrahydrodipicolinate + NADPH + H+ (R04199, EC 1.17.1.8). Catalysed by 4-hydroxy-tetrahydrodipicolinate reductase: dapB.
2,3,4,5-Tetrahydrodipicolinate <=> N-Succinyl-2-L-amino-6-oxoheptanedioate. Succinyl-CoA + 2,3,4,5-Tetrahydrodipicolinate + H2O <=> CoA + N-Succinyl-2-L-amino-6-oxoheptanedioate (R04365, EC 2.3.1.117). Catalysed by 2,3,4,5-tetrahydropyridine-2,6-dicarboxylate N-succinyltransferase: dapD (J2887_07690).
N-Succinyl-LL-2,6-diaminoheptanedioate <=> N-Succinyl-2-L-amino-6-oxoheptanedioate. N-Succinyl-LL-2,6-diaminoheptanedioate + 2-Oxoglutarate <=> N-Succinyl-2-L-amino-6-oxoheptanedioate + L-Glutamate (R04475, EC 2.6.1.17). Catalysed by N-succinyldiaminopimelate aminotransferase: dapC (J2887_07700).
Chloroacetic acid <=> Glycolate. Chloroacetic acid + H2O <=> Glycolate + Hydrochloric acid (R05287, EC 3.8.1.2). Catalysed by 2-haloacid dehalogenase: J2887_05030.
trans-3-Chloro-2-propene-1-ol <=> trans-3-Chloroallyl aldehyde. trans-3-Chloro-2-propene-1-ol + NAD+ <=> trans-3-Chloroallyl aldehyde + NADH + H+ (R05233, EC 1.1.1.1). Catalysed by alcohol dehydrogenase: J2887_10305.
cis-3-Chloro-2-propene-1-ol <=> cis-3-Chloroallyl aldehyde. cis-3-Chloro-2-propene-1-ol + NAD+ <=> cis-3-Chloroallyl aldehyde + NADH + H+ (R05234, EC 1.1.1.1). Catalysed by alcohol dehydrogenase: J2887_10305.
Benzoylacetyl-CoA <=> Benzoyl-CoA. Benzoylacetyl-CoA + CoA <=> Benzoyl-CoA + Acetyl-CoA (R05506, EC 2.3.1.16). Catalysed by acetyl-CoA acyltransferase: fadA.
Urea-1-carboxylate <=> CO2. Urea-1-carboxylate + H2O <=> 2 CO2 + 2 Ammonia (R00005, EC 3.5.1.54). Catalysed by allophanate hydrolase: atzF (J2887_04875).
1-Hydroxymethylnaphthalene <=> 1-Naphthaldehyde. 1-Hydroxymethylnaphthalene + NAD+ <=> 1-Naphthaldehyde + NADH + H+ (R06917, EC 1.1.1.1). Catalysed by alcohol dehydrogenase: J2887_10305.
(2-Naphthyl)methanol <=> 2-Naphthaldehyde. (2-Naphthyl)methanol + NAD+ <=> 2-Naphthaldehyde + NADH + H+ (R06927, EC 1.1.1.1). Catalysed by alcohol dehydrogenase: J2887_10305.
Links (R)-(+)-Citronellal and Citronellate. (R)-(+)-Citronellal + NAD+ + H2O <=> Citronellate + NADH + H+ (R08087, EC 1.2.1.-). Catalysed by citronellol/citronellal dehydrogenase: J2887_07155.
Citronellate <=> Citronellyl-CoA. Citronellate + CoA + ATP <=> Citronellyl-CoA + AMP + Diphosphate (R08088, EC 6.2.1.-). Catalysed by citronellyl-CoA synthetase: J2887_00285.
Citronellyl-CoA <=> Geranoyl-CoA. Citronellyl-CoA + Acceptor <=> Geranoyl-CoA + Reduced acceptor (R08089, EC 1.3.99.-). Catalysed by citronellyl-CoA dehydrogenase: atuD (J2887_07145).
Links (S)-(-)-Citronellal and Citronellate. (S)-(-)-Citronellal + NAD+ + H2O <=> Citronellate + NADH + H+ (R08096, EC 1.2.1.-). Catalysed by citronellol/citronellal dehydrogenase: J2887_07155.
Links beta-Citronellol and (R)-(+)-Citronellal. beta-Citronellol + NAD+ <=> (R)-(+)-Citronellal + NADH + H+ (R10125, EC 1.1.1.-). Catalysed by citronellol/citronellal dehydrogenase: J2887_07155.
Links (-)-Citronellol and (S)-(-)-Citronellal. (-)-Citronellol + NAD+ <=> (S)-(-)-Citronellal + NADH + H+ (R10126, EC 1.1.1.-). Catalysed by citronellol/citronellal dehydrogenase: J2887_07155.
3,24-Dioxocholest-4-en-26-oyl-CoA <=> 3-Oxochol-4-en-24-oyl-CoA. 3,24-Dioxocholest-4-en-26-oyl-CoA + CoA <=> 3-Oxochol-4-en-24-oyl-CoA + Propanoyl-CoA (R13467, EC 2.3.1.16). Catalysed by acetyl-CoA acyltransferase: fadA.
3,22-Dioxochol-4-en-24-oyl-CoA <=> 3-Oxopregnene-20-carboxyl-CoA. 3,22-Dioxochol-4-en-24-oyl-CoA + CoA <=> 3-Oxopregnene-20-carboxyl-CoA + Acetyl-CoA (R13471, EC 2.3.1.16). Catalysed by acetyl-CoA acyltransferase: fadA.
3-[(3aS,4S,5R,7aS)-5-Hydroxy-7a-methyl-1-oxooctahydro-1H-inden-4-yl]-3-oxopropanoyl-CoA <=> (3aS,4S,5R,7aS)-5-Hydroxy-7a-methyl-1-oxooctahydro-1H-indene-4-carboxyl-CoA + Acetyl-CoA. 3-[(3aS,4S,5R,7aS)-5-Hydroxy-7a-methyl-1-oxooctahydro-1H-inden-4-yl]-3-oxopropanoyl-CoA + CoA <=> (3aS,4S,5R,7aS)-5-Hydroxy-7a-methyl-1-oxooctahydro-1H-indene-4-carboxyl-CoA + Acetyl-CoA (R13479, EC 2.3.1.16). Catalysed by acetyl-CoA acyltransferase: fadA.
9-Carboxy-6-methyl-3,7-dioxononanoyl-CoA <=> 7-Carboxy-4-methyl-5-oxoheptanoyl-CoA. 9-Carboxy-6-methyl-3,7-dioxononanoyl-CoA + CoA <=> 7-Carboxy-4-methyl-5-oxoheptanoyl-CoA + Acetyl-CoA (R13483, EC 2.3.1.16). Catalysed by acetyl-CoA acyltransferase: fadA.

## Other genes on the map
J2887_07600: CoA transferase [K01796; EC 5.1.99.4]

## Modules complete in this genome
Ectoine biosynthesis, aspartate => ectoine (M00033)
Pentose phosphate pathway, non-oxidative phase, fructose-6P => ribose-5P (M00007)
Entner-Doudoroff pathway, glucose-6P => glyceraldehyde-3P + pyruvate (M00008)
Denitrification, nitrate => nitrogen (M00529)
Dissimilatory nitrate reduction, nitrate => ammonia (M00530)
Phosphate acetyltransferase-acetate kinase pathway, acetyl-CoA => acetate (M00579)
Methylcitrate cycle (M00982)
